Starch and sucrose metabolism in an organism or community that the file does not name
Subsystem of bin37.mdl (vicru93/Community-scale-metabolic-modelling-in-AD), a genome-scale metabolic model of an organism or community that the file does not name. It holds 3 reactions and 6 genes.
The model file names no subsystems; reactions are grouped by the subsystem or pathway that their identifiers have in BiGG, VMH, KEGG or MetaCyc, so a group may be only a fragment of its pathway.

1. Amylomaltase (maltotriose) (rxn08126_c0), EC 3.2.1.20, 2.4.1.25, 2.4.1.8, 4.2.1.131
   Maltose + Amylotriose <=> D-Glucose + Maltotetraose  (cytosol)
   Genes: bin37.fa_assembly.RAST.CDS.2722_mRNA and bin37.fa_assembly.RAST.CDS.442 and bin37.fa_assembly.RAST.CDS.2722 and bin37.fa_assembly.RAST.CDS.442_mRNA and bin37.fa_assembly.RAST.CDS.2427_mRNA and bin37.fa_assembly.RAST.CDS.2427

2. Amylomaltase (maltotetraose) (rxn08127_c0), EC 3.2.1.20, 2.4.1.25, 2.4.1.8, 4.2.1.131
   Maltose + Maltotetraose <=> D-Glucose + Maltopentaose  (cytosol)
   Genes: bin37.fa_assembly.RAST.CDS.2722_mRNA and bin37.fa_assembly.RAST.CDS.442 and bin37.fa_assembly.RAST.CDS.2722 and bin37.fa_assembly.RAST.CDS.442_mRNA and bin37.fa_assembly.RAST.CDS.2427_mRNA and bin37.fa_assembly.RAST.CDS.2427

3. Amylomaltase (maltopentaose) (rxn08128_c0), EC 3.2.1.20, 2.4.1.25, 2.4.1.8, 4.2.1.131
   Maltose + Maltopentaose <=> D-Glucose + Maltohexaose  (cytosol)
   Genes: bin37.fa_assembly.RAST.CDS.2722_mRNA and bin37.fa_assembly.RAST.CDS.442 and bin37.fa_assembly.RAST.CDS.2722 and bin37.fa_assembly.RAST.CDS.442_mRNA and bin37.fa_assembly.RAST.CDS.2427_mRNA and bin37.fa_assembly.RAST.CDS.2427

Genes: bin37.fa_assembly.RAST.CDS.2722_mRNA, bin37.fa_assembly.RAST.CDS.442, bin37.fa_assembly.RAST.CDS.2722, bin37.fa_assembly.RAST.CDS.442_mRNA, bin37.fa_assembly.RAST.CDS.2427_mRNA, bin37.fa_assembly.RAST.CDS.2427